# Cysteine and methionine metabolism - Methanosarcina barkeri Fusaro
KEGG pathway mba00270
Organism: Methanosarcina barkeri Fusaro (Prokaryotes > Archaea > Methanobacteriota > Methanosarcina)
Derived from the reference map by orthology, which does not show that the pathway is active here.
Class: Metabolism > Amino acid metabolism

Cysteine biosynthesis, serine => cysteine (module M00021, complete in this genome)
Step 1: L-Serine <=> O-Acetyl-L-serine. L-Serine + Acetyl-CoA <=> O-Acetyl-L-serine + CoA (R00586, EC 2.3.1.30). Catalysed by serine O-acetyltransferase: Mbar_A0476, Mbar_A1106, Mbar_A2421.
Step 2: O-Acetyl-L-serine + Hydrogen sulfide => L-Cysteine. O-Acetyl-L-serine + Hydrogen sulfide <=> L-Cysteine + Acetate (R00897, EC 2.5.1.47). Catalysed by cysteine synthase: Mbar_A2422.

Methionine biosynthesis, aspartate => homoserine => methionine (module M00017, partly present)
Step 1: L-Aspartate => 4-Phospho-L-aspartate. ATP + L-Aspartate <=> ADP + 4-Phospho-L-aspartate (R00480, EC 2.7.2.4). Catalysed by aspartate kinase: Mbar_A0861.
Step 2: 4-Phospho-L-aspartate => L-Aspartate 4-semialdehyde. L-Aspartate 4-semialdehyde + Orthophosphate + NADP+ <=> 4-Phospho-L-aspartate + NADPH + H+ (R02291, EC 1.2.1.11). Catalysed by aspartate-semialdehyde dehydrogenase: Mbar_A0760.
Step 3: L-Aspartate 4-semialdehyde <=> L-Homoserine. L-Homoserine + NAD+ <=> L-Aspartate 4-semialdehyde + NADH + H+ (R01773, EC 1.1.1.3). Catalysed by homoserine dehydrogenase: Mbar_A1898. Alternatively: L-Homoserine + NADP+ <=> L-Aspartate 4-semialdehyde + NADPH + H+ (R01775, EC 1.1.1.3). Catalysed by homoserine dehydrogenase: Mbar_A1898.
Step 4: L-Homoserine <=> O-Succinyl-L-homoserine. Succinyl-CoA + L-Homoserine <=> CoA + O-Succinyl-L-homoserine (R01777, EC 2.3.1.46). Catalysed by homoserine O-acetyltransferase/O-succinyltransferase: Mbar_A2428.
Step 5: O-Succinyl-L-homoserine => L-Cystathionine. Reaction R03260. No gene is listed for this step.
Step 6: From the product of step 3: L-Homoserine => O-Phospho-L-homoserine. Reaction R01771. No gene is listed for this step.
Step 7: O-Phospho-L-homoserine => L-Cystathionine. Reaction R13363. No gene is listed for this step.
Step 8: L-Cystathionine => L-Homocysteine. Reaction R01286. No gene is listed for this step.
Step 9: L-Homocysteine => L-Methionine. 5-Methyltetrahydropteroyltri-L-glutamate + L-Homocysteine <=> Tetrahydropteroyltri-L-glutamate + L-Methionine (R04405, EC 2.1.1.14). Catalysed by 5-methyltetrahydropteroyltriglutamate--homocysteine methyltransferase: Mbar_A1022, Mbar_A1023.

Further reactions
  L-Methionine => S-Adenosyl-L-methionine. Orthophosphate + Diphosphate + S-Adenosyl-L-methionine <=> ATP + L-Methionine + H2O (R00177, EC 2.5.1.6). Catalysed by S-adenosylmethionine synthetase: Mbar_A1313, Mbar_A1862.
  S-Methyl-5-thio-D-ribose 1-phosphate <=> S-Methyl-5-thio-D-ribulose 1-phosphate (R04420, EC 5.3.1.23). Catalysed by methylthioribose-1-phosphate isomerase: Mbar_A1041.
  L-Methionine => Methanethiol. L-Methionine + H2O <=> Methanethiol + Ammonia + 2-Oxobutanoate (R00654, EC 4.4.1.11). Catalysed by methionine-gamma-lyase: Mbar_A3023.
  Methanethiol => L-Methionine. O-Acetyl-L-homoserine + Methanethiol <=> L-Methionine + Acetate (R00651, EC 2.5.1.49). Catalysed by O-acetylhomoserine (thiol)-lyase: Mbar_A2427.
  5'-Methylthioadenosine => 5'-S-Methyl-5'-thioinosine. 5'-Methylthioadenosine + H2O <=> 5'-S-Methyl-5'-thioinosine + Ammonia (R09660, EC 3.5.4.31). Catalysed by 5-methylthioadenosine/S-adenosylhomocysteine deaminase: Mbar_A3252.
  5'-S-Methyl-5'-thioinosine => S-Methyl-5-thio-D-ribose 1-phosphate. 5'-S-Methyl-5'-thioinosine + Orthophosphate <=> Hypoxanthine + S-Methyl-5-thio-D-ribose 1-phosphate (R09668, EC 2.4.2.44). Catalysed by 5'-methylthioinosine phosphorylase: Mbar_A3594.
  L-Aspartate 4-semialdehyde => L-Homocysteine. Hydrogen sulfide + L-Aspartate 4-semialdehyde + 2 Reduced ferredoxin + 2 H+ <=> L-Homocysteine + H2O + 2 Oxidized ferredoxin (R12505, EC 2.8.1.16). Catalysed by L-aspartate semialdehyde sulfurtransferase: Mbar_A2085; L-aspartate semialdehyde sulfurtransferase ferredoxin: Mbar_A2086.
  L-Homocysteine => S-Inosyl-L-homocysteine. S-Inosyl-L-homocysteine + H2O <=> Inosine + L-Homocysteine (R12588, EC 3.13.1.9). Catalysed by S-inosyl-L-homocysteine hydrolase: Mbar_A3251.
  S-Inosyl-L-homocysteine => S-Adenosyl-L-homocysteine. S-Adenosyl-L-homocysteine + H2O <=> S-Inosyl-L-homocysteine + Ammonia (R00193, EC 3.5.4.28). Catalysed by 5-methylthioadenosine/S-adenosylhomocysteine deaminase: Mbar_A3252.
  L-Homoserine => O-Acetyl-L-homoserine. Acetyl-CoA + L-Homoserine <=> CoA + O-Acetyl-L-homoserine (R01776, EC 2.3.1.31). Catalysed by homoserine O-acetyltransferase/O-succinyltransferase: Mbar_A2428.
  O-Acetyl-L-homoserine => L-Homocysteine. O-Acetyl-L-homoserine + Hydrogen sulfide <=> L-Homocysteine + Acetate (R01287, EC 2.5.1.49). Catalysed by O-acetylhomoserine (thiol)-lyase: Mbar_A2427.
  O-Acetyl-L-homoserine => L-Homocysteine. O-Acetyl-L-homoserine + Thiosulfate + Thioredoxin + H+ <=> L-Homocysteine + Sulfite + Thioredoxin disulfide + Acetate (R02026). Catalysed by O-acetylhomoserine (thiol)-lyase: Mbar_A2427.
  2-Oxobutanoate <=> (S)-2-Aminobutanoate. (S)-2-Aminobutanoate + 2-Oxoglutarate <=> 2-Oxobutanoate + L-Glutamate (R10991, EC 2.6.1.42). Catalysed by branched-chain amino acid aminotransferase: Mbar_A0576.
  3-Sulfino-L-alanine => 3-Sulfinylpyruvate. 3-Sulfino-L-alanine + 2-Oxoglutarate <=> 3-Sulfinylpyruvate + L-Glutamate (R02619, EC 2.6.1.1). Catalysed by aspartate aminotransferase: Mbar_A2083, Mbar_A3133.
  L-Cysteine <=> Mercaptopyruvate. L-Cysteine + 2-Oxoglutarate <=> Mercaptopyruvate + Glutamate (R00896, EC 2.6.1.1). Catalysed by aspartate aminotransferase: Mbar_A2083, Mbar_A3133.
  L-Cysteate <=> 3-Sulfopyruvate. L-Cysteate + 2-Oxoglutarate <=> 3-Sulfopyruvate + L-Glutamate (R02433, EC 2.6.1.1). Catalysed by aspartate aminotransferase: Mbar_A2083, Mbar_A3133.
  O-Phospho-L-serine <=> 3-Phosphonooxypyruvate. O-Phospho-L-serine + 2-Oxoglutarate <=> 3-Phosphonooxypyruvate + L-Glutamate (R04173, EC 2.6.1.52). Catalysed by phosphoserine aminotransferase: Mbar_A1294.
  3-Phosphonooxypyruvate <=> 3-Phospho-D-glycerate. 3-Phospho-D-glycerate + NAD+ <=> 3-Phosphonooxypyruvate + NADH + H+ (R01513, EC 1.1.1.95). Catalysed by D-3-phosphoglycerate dehydrogenase / 2-oxoglutarate reductase: Mbar_A1431.
  O-Phospho-L-serine => L-Cysteine. O-Phospho-L-serine + Hydrogen sulfide <=> L-Cysteine + Orthophosphate (R07274, EC 2.5.1.47). Catalysed by cysteine synthase: Mbar_A2422.
  (2R)-3-Sulfolactate <=> 3-Sulfopyruvate. (2R)-3-Sulfolactate + NAD+ <=> 3-Sulfopyruvate + NADH + H+ (R07136, EC 1.1.1.37). Catalysed by malate dehydrogenase: Mbar_A1748.

Modules complete in this genome
  Cysteine biosynthesis, serine => cysteine (M00021)
